Drug metabolism - other enzymes in Ruminococcus champanellensis 18P13 = JCM 17042
Subsystem of 213810.4 (emmamglass/ProbioticsAndWomensHealth), a genome-scale metabolic model of Ruminococcus champanellensis 18P13 = JCM 17042. It holds 9 reactions and 11 genes.
The model file names no subsystems; reactions are grouped by the subsystem or pathway that their identifiers have in BiGG, VMH, KEGG or MetaCyc, so a group may be only a fragment of its pathway.
The model names genes by KEGG entries, such as rch:RUM_16250. These are probably homologs, not this organism's own genes.

reaction | equation | compartment | EC | gene rule | PMID
rxn11766_c: 6-Methylthiopurine 5'-Monophosphate Ribonucleotide:Diphosphate Phospho-D-Ribosyltransferase | 6-Methylmercaptopurine + PRPP ⇌ 6-Methylthioinosine-5'-monophosphate + PPi + H+ | cytosol | 2.4.2.8 | rch:RUM_16250 | -
rxn11765_c: 6-Thioinosine 5'-Monophosphate:Diphosphate Phospho-D-Ribosyltransferase | Mercaptopurine + PRPP ⇌ 6-Thioinosine 5'-monophosphate + PPi + H+ | cytosol | 2.4.2.8 | rch:RUM_16250 | -
rxn11768_c: 6-thioinosine 5'-monophosphate:NAD+ oxidoreductase | H2O + NAD + 6-Thioinosine 5'-monophosphate ⇌ 6-Thioxanthine 5'-monophosphate + NADH + H+ | cytosol | 1.1.1.205 | rch:RUM_02120 | -
rxn11772_c: 6-Thioxanthine 5'-Monophosphate:L-Glutamine Amido-Ligase (Amp-Forming) | H2O + ATP + L-Glutamine + 6-Thioxanthine 5'-monophosphate ⇌ 6-Thioguanosine monophosphate + PPi + AMP + L-Glutamate + 3 H+ | cytosol | 6.3.5.2 | rch:RUM_12060 | -
rxn11773_c: 6-Thioguanosine Monophosphate:Diphosphate Phospho-D-Ribosyltransferase | Thioguanine + PRPP ⇌ 6-Thioguanosine monophosphate + PPi + H+ | cytosol | 2.4.2.8 | rch:RUM_16250 | -
rxn11749_c: 5'-deoxy-5-fluorocytidine aminohydrolase | 5'-Deoxy-5-fluorocytidine + H2O + H+ ⇌ Doxifluridine + NH3 | cytosol | 3.5.4.5 | ral:Rumal_0115 or rch:RUM_16290 or dau:Daud_2046 | -
rxn11761_c: ATP:5-fluorodeoxyuridine 5'-phosphotransferase | Floxuridine + ATP ⇌ 5-Fluorodeoxyuridine monophosphate + ADP + H+ | cytosol | 2.7.1.21 | rch:RUM_06920 | -
rxn11760_c: ATP:5-fluorouridine 5'-phosphotransferase | 5-Fluorouridine + ATP ⇌ 5-Fluorouridine monophosphate + ADP + H+ | cytosol | 2.7.1.48 | ial:IALB_0134 or rch:RUM_09010 or dfs:HGD76_05400 | -
rxn11755_c: 5,6-dihydro-5-fluorouracil amidohydrolase | 5-Fluorodihydrouracil + H2O ⇌ 2-Fluoro-3-ureidopropionic acid + H+ | cytosol | 3.5.2.2 | rch:RUM_00490 | -